Supplementary_file_1_iZM516 (AaroncrowAries/etiZM564): Glutathione metabolism
Organism: Zymomonas mobilis subsp. mobilis ZM4 = ATCC 31821
7 reactions and 12 genes.
The model file names no subsystems; reactions are grouped by the subsystem or pathway that their identifiers have in BiGG, VMH, KEGG or MetaCyc, so a group may be only a fragment of its pathway.

1. Isocitrate:NADP+ oxidoreductase (decarboxylating), EC 1.1.1.42
   NADP + Isocitrate ⇌ NADPH + CO2 + 2-Oxoglutarate  (cytosol)
   Genes: citC [ZMO1_ZMO0544]
   Rhea 19632; KEGG R00267; MetaNetX MNXR100781

2. L cysteinylglycine dipeptidase, EC 3.4.13.18
   H2O + Cys-Gly → Glycine + L-Cysteine  (cytosol)
   Genes: map [ZMO1_ZMO1348] or pepA2 [ZMO1_ZMO1309] or pepN1 [ZMO1_ZMO1345] or pepA1 [ZMO1_ZMO0806]
   Rhea 28784; KEGG R00899

3. gamma-L-Glutamyl-L-cysteine:glycine ligase (ADP-forming), EC 6.3.2.3
   ATP + Glycine + gamma-Glutamylcysteine → ADP + Phosphate + GSH + H+  (cytosol)
   Genes: gshB [ZMO1_ZMO1913]
   Rhea 13558; KEGG R00497

4. Thiosulfate:thiol sulfurtransferase, EC 2.8.1.3
   2 GSH + H2S2O3 ⇌ Sulfite + Oxidized glutathione + H2S  (cytosol)
   Genes: ZMO1_ZMO0859 or nifS1 [ZMO1_ZMO1022] or sufS [ZMO1_ZMO0427]
   Rhea 14505; KEGG R01875

5. glutathione:NADP+ oxidoreductase, EC 1.8.1.7
   NADPH + H+ + Oxidized glutathione → NADP + 2 GSH  (cytosol)
   Genes: gor [ZMO1_ZMO1211]
   Rhea 11742; KEGG R00115

6. L-Glutamate:L-cysteine gamma-ligase (ADP-forming), EC 6.3.2.2
   ATP + L-Glutamate + L-Cysteine → ADP + Phosphate + H+ + gamma-Glutamylcysteine  (cytosol)
   Genes: gshA [ZMO1_ZMO1556]
   Rhea 13286; KEGG R00894

7. glutathione hydralase (periplasmic), EC 3.4.19.13
   H2O + GSH → L-Glutamate + Cys-Gly  (periplasm)
   Genes: ggt [ZMO1_ZMO1388]
   Rhea 28810; KEGG R00494; MetaNetX MNXR100136